One subsystem of AGORA2 Escherichia coli P0304816 13, a genome-scale metabolic model of Escherichia coli P0304816 13, version 2.01: 10 reactions and 7 genes.

1. acetyl-CoA C-acyltransferase (butanoyl-CoA) (r), EC 2.3.1.16
   Acetyl-CoA + Butanoyl-CoA <-> 3-Oxohexanoyl-CoA + CoA  (cytosol)
   Genes: (ECP030481613_RS12350 or ECP030481613_RS04615) or (ECP030481613_RS10005 or ECP030481613_RS04615 or ECP030481613_RS12350)

2. acetyl-CoA C-acyltransferase (hexanoyl-CoA) (r), EC 2.3.1.16
   Acetyl-CoA + Hexanoyl-CoA (n-C6:0CoA) <-> 3-Oxooctanoyl-CoA + CoA  (cytosol)
   Genes: ECP030481613_RS04615 or ECP030481613_RS12350

3. acetyl-CoA C-acyltransferase (octanoyl-CoA) (r), EC 2.3.1.16
   Acetyl-CoA + Octanoyl-CoA (n-C8:0CoA) <-> 3-Oxodecanoyl-CoA + CoA  (cytosol)
   Genes: ECP030481613_RS12350 or ECP030481613_RS04615

4. acetyl-CoA C-acyltransferase (decanoyl-CoA) (r), EC 2.3.1.16
   Acetyl-CoA + Decanoyl-CoA (n-C10:0CoA) <-> 3-Oxododecanoyl-CoA + CoA  (cytosol)
   Genes: ECP030481613_RS04615 or ECP030481613_RS12350

5. acetyl-CoA C-acyltransferase (dodecanoyl-CoA) (r), EC 2.3.1.16
   Acetyl-CoA + Dodecanoyl-CoA (n-C12:0CoA) <-> 3-Oxotetradecanoyl-CoA + CoA  (cytosol)
   Genes: ECP030481613_RS04615 or ECP030481613_RS12350

6. acetyl-CoA C-acyltransferase (tetradecanoyl-CoA) (r), EC 2.3.1.16
   Acetyl-CoA + Tetradecanoyl-CoA (n-C14:0CoA) <-> 3-oxopalmitoyl-CoA(4-) + CoA  (cytosol)
   Genes: ECP030481613_RS12350 or ECP030481613_RS04615

7. Acetyl Coenzyme A Acp Transacylase, EC 2.3.1.38
   acyl carrier protein + Acetyl-CoA <-> Acetyl-ACP + CoA  (cytosol)
   Genes: ECP030481613_RS18240 and ECP030481613_RS18220

8. Butyrobetainyl-CoA conversion to crotonobetainyl-CoA
   gamma-butyrobetainyl-CoA + NAD+ <-> crotonobetainyl-CoA + H+ + NADH  (cytosol)

9. crotonobetainyl-CoA: carnitine CoA transferase, EC 2.8.3.21
   L-Carnitine + crotonobetainyl-CoA <-> L-Carnitinyl-CoA + crotonobetaine  (cytosol)
   Genes: ECP030481613_RS23805

10. Malonyl Coenzyme A-Acp Transacylase, EC 2.3.1.85
   acyl carrier protein + Malonyl-CoA <-> CoA + Malonyl-[acyl-carrier protein]  (cytosol)
   Genes: ECP030481613_RS18235

Genes: ECP030481613_RS12350, ECP030481613_RS04615, ECP030481613_RS10005, ECP030481613_RS18240, ECP030481613_RS18220, ECP030481613_RS23805, ECP030481613_RS18235

Subsystem: Fatty acid oxidation